Xylene degradation in Pseudomonas aeruginosa NCGM2.S1
Subsystem of Path2Models BMID000000142717, a genome-scale metabolic model of Pseudomonas aeruginosa NCGM2.S1. It holds 8 reactions and 4 genes.
The model assigns no subsystems; reactions are grouped by the KEGG pathway of their KEGG reaction, so a group may be only a fragment of its pathway. Arrows are two-way because the pipeline did not curate directions.

- H(+) + p-toluate + dioxygen + NADPH <-> cis-1,2-dihydroxy-4-methylcyclohexa-3,5-diene-1-carboxylate + NADP(+) in the intracellular. R05291 (EC 1.14.12.-), encoded by NCGM2_3521 or NCGM2_3522 or NCGM2_3523.
- H(+) + NADH(2-) + p-toluate + dioxygen <-> cis-1,2-dihydroxy-4-methylcyclohexa-3,5-diene-1-carboxylate + NAD(+) in the intracellular. R05290 (EC 1.14.12.-, 1.14.12.10), encoded by NCGM2_3521 or NCGM2_3522 or NCGM2_3523.
- H(+) + NADH(2-) + CO(2) + 4-methylcatechol <-> H(+) + cis-1,2-dihydroxy-4-methylcyclohexa-3,5-diene-1-carboxylate + NAD(+) in the intracellular. cis-1,2-Dihydroxy-4-methylcyclohexa-3,5-diene-1-carboxylate:NAD+ oxidoreductase (decarboxylating) (EC 1.3.1.67), encoded by NCGM2_3520.
- CO(2) + NADPH + 4-methylcatechol <-> cis-1,2-dihydroxy-4-methylcyclohexa-3,5-diene-1-carboxylate + NADP(+) in the intracellular. cis-1,2-Dihydroxy-4-methylcyclohexa-3,5-diene-1-carboxylate:NADP+ oxidoreductase (decarboxylating) (EC 1.3.1.67), encoded by NCGM2_3520.
- H(+) + NADH(2-) + dioxygen + o-toluate <-> 1,6-dihydroxy-2-methylcyclohexa-2,4-diene-1-carboxylate + NAD(+) in the intracellular. R05428 (EC 1.14.12.-), encoded by NCGM2_3521 or NCGM2_3522 or NCGM2_3523.
- 1,6-dihydroxy-2-methylcyclohexa-2,4-diene-1-carboxylate + NAD(+) <-> NADH(2-) + 3-methylcatechol + CO(2) in the intracellular. 1,2-Dihydroxy-6-methylcyclohexa-3,5-dienecarboxylate:NAD+ oxidoreductase (decarboxylating) (EC 1.3.1.68), encoded by NCGM2_3520.
- H(+) + NAD(+) + 1,2-Dihydroxy-3-methylcyclohexa-3,5-dienecarboxylate <-> H(+) + NADH(2-) + 3-methylcatechol + CO(2) in the intracellular. 1,6-dihydroxy-5-methylcyclohexa-2,4-dienecarboxylate:NAD+ oxidoreductase (decarboxylating) (EC 1.3.1.-), encoded by NCGM2_3520.
- H(+) + NADH(2-) + dioxygen + m-toluate <-> NAD(+) + 1,2-Dihydroxy-3-methylcyclohexa-3,5-dienecarboxylate in the intracellular. R05665 (EC 1.14.12.-, 1.14.12.10), encoded by NCGM2_3521 or NCGM2_3522 or NCGM2_3523.